A KEGG organism pathway
Organism: Leptolyngbya sp. BL0902 (Prokaryotes > Bacteria > Cyanobacteriota > Leptolyngbya)
Genes are placed on KEGG's reference pathway by orthology. The organism may not use every step.
Only part of this genome's gene assignments is listed here.

[Genes]
* GFS31_40770: DNA polymerase III subunit beta [K02338; EC 2.7.7.7]
* GFS31_26250: single-stranded-DNA-specific exonuclease RecJ [K07462; EC 3.1.-.-]

Name of this pathway: Homologous recombination - Leptolyngbya sp. BL0902
KEGG pathway lepb03440
Class: Genetic Information Processing > Replication and repair

Homologous recombination (HR) is essential for the accurate repair of DNA double-strand breaks (DSBs), potentially lethal lesions. HR takes place in the late S-G2 phase of the cell cycle and involves the generation of a single-stranded region of DNA, followed by strand invasion, formation of a Holliday junction, DNA synthesis using the intact strand as a template, branch migration and resolution. It is investigated that RecA/Rad51 family proteins play a central role. The breast cancer susceptibility protein Brca2 and the RecQ helicase BLM (Bloom syndrome mutated) are tumor suppressors that maintain genome integrity, at least in part, through HR.
